Path2Models BMID000000141626: Starch and sucrose metabolism
Organism: Halopiger xanaduensis (strain DSM 18323 / JCM 14033 / SH-6)
15 reactions and 26 genes.
The model assigns no subsystems; reactions are grouped by the KEGG pathway of their KEGG reaction, so a group may be only a fragment of its pathway. Arrows are two-way because the pipeline did not curate directions.

1. alpha-D-Glucose 6-phosphate ketol-isomerase, EC 5.3.1.9
   beta-D-fructofuranose 6-phosphate(2-) <-> alpha-D-glucose 6-phosphate(2-)  (intracellular)
   Genes: HALXA_RS14445 [Halxa_3624] or MetaCyc_GIXL_2992_MONOMER
   KEGG R02740

2. alpha-D-Glucose 1-phosphate 1,6-phosphomutase, EC 5.4.2.10, 5.4.2.2, 5.4.2.5, 5.4.2.6, 5.4.2.8
   alpha-D-glucose 6-phosphate(2-) <-> alpha-D-glucose 1-phosphate(2-)  (intracellular)
   Genes: glmM [Halxa_1213] or MetaCyc_GIXL_780_MONOMER
   KEGG R00959

3. UTP:alpha-D-glucose-1-phosphate uridylyltransferase, EC 2.7.7.9
   H(+) + diphosphate(3-) + UDP-D-glucose(2-) <-> H(+) + UTP (3-) + alpha-D-glucose 1-phosphate(2-)  (intracellular)
   Genes: MetaCyc_GIXL_1701_MONOMER
   KEGG R00289

4. ATP:alpha-D-glucose 6-phosphotransferase, EC 2.7.1.1, 2.7.1.2
   H(+) + alpha-D-glucose 6-phosphate(2-) + ADP <-> ATP + alpha-D-glucose  (intracellular)
   Genes: HALXA_RS09455 [Halxa_2610]
   KEGG R01786

5. D-Glucoside glucohydrolase, EC 3.2.1.21
   H2O + D-glucoside <-> a primary alcohol + alpha-D-glucose  (intracellular)
   Genes: HALXA_RS18025 [Halxa_0358] or HALXA_RS18095 [Halxa_0372] or HALXA_RS18110 [Halxa_0375] or HALXA_RS19430 [Halxa_0663] or HALXA_RS19440 [Halxa_0665] or HALXA_RS08415 [Halxa_2401] or HALXA_RS15185 [Halxa_3779] or HALXA_RS16585 [Halxa_4062]
   KEGG R03527

6. alpha-D-Glucose 6-phosphate phosphohydrolase, EC 3.1.3.9
   H2O + alpha-D-glucose 6-phosphate(2-) <-> phosphate + alpha-D-glucose  (intracellular)
   Genes: HALXA_RS09455 [Halxa_2610]
   KEGG R01788

7. UDPglucose:D-glucose-6-phosphate 1-alpha-D-glucosyltransferase, EC 2.4.1.15
   H(+) + UDP + alpha,alpha-trehalose 6-phosphate(2-) <-> alpha-D-glucose 6-phosphate(2-) + UDP-D-glucose(2-)  (intracellular)
   Genes: HALXA_RS11800 [Halxa_3094] or MetaCyc_GIXL_2453_MONOMER
   KEGG R02737, R06226

8. UDP-glucose:NAD+ 6-oxidoreductase, EC 1.1.1.22
   H2O + UDP-D-glucose(2-) + 2 NAD(+) <-> 3 H(+) + 2 NADH(2-) + UDP-alpha-D-glucuronate(3-)  (intracellular)
   Genes: aglM [Halxa_2380] or MetaCyc_GIXL_1732_MONOMER or MetaCyc_GIXL_2407_MONOMER
   KEGG R00286

9. Pectin pectylhydrolase, EC 3.1.1.11
   H2O + a pectin <-> methanol + Pectate  (intracellular)
   Genes: HALXA_RS07270 [Halxa_2156]
   KEGG R02362, R06250

10. ATP:D-fructose 6-phosphotransferase, EC 2.7.1.1, 2.7.1.4
   H(+) + ADP + beta-D-fructofuranose 6-phosphate(2-) <-> beta-D-fructofuranose + ATP  (intracellular)
   Genes: HALXA_RS16570 [Halxa_4059]
   KEGG R00760, R00867

11. Trehalose-6-phosphate phosphohydrolase, EC 3.1.3.12
   H2O + alpha,alpha-trehalose 6-phosphate(2-) <-> alpha,alpha-trehalose + phosphate  (intracellular)
   Genes: otsB [Halxa_3095] or MetaCyc_GIXL_2454_MONOMER
   KEGG R02778, R06228

12. ADP-glucose: D-glucose 1-alpha-D-glucosyltransferase, EC 2.4.1.245
   H(+) + alpha,alpha-trehalose + ADP <-> D-glucopyranose + ADP-D-glucose  (intracellular)
   Genes: HALXA_RS20015 [Halxa_0121]
   KEGG R08946

13. 1,4-beta-D-Glucan glucohydrolase, EC 3.2.1.21
   H2O + Cellulose <-> beta-D-glucose + Cellulose  (intracellular)
   Genes: HALXA_RS18025 [Halxa_0358] or HALXA_RS18095 [Halxa_0372] or HALXA_RS18110 [Halxa_0375] or HALXA_RS19430 [Halxa_0663] or HALXA_RS19440 [Halxa_0665] or HALXA_RS08415 [Halxa_2401] or HALXA_RS15185 [Halxa_3779] or HALXA_RS16585 [Halxa_4062]
   KEGG R02887, R06077

14. cellobiose glucohydrolase, EC 3.2.1.21
   H2O + cellobiose <-> 2 beta-D-glucose  (intracellular)
   Genes: HALXA_RS18025 [Halxa_0358] or HALXA_RS18095 [Halxa_0372] or HALXA_RS18110 [Halxa_0375] or HALXA_RS19430 [Halxa_0663] or HALXA_RS19440 [Halxa_0665] or HALXA_RS08415 [Halxa_2401] or HALXA_RS15185 [Halxa_3779] or HALXA_RS16585 [Halxa_4062]
   KEGG R00026

15. 1,4-(1,3;1,4)-beta-D-Glucan 4-glucanohydrolase, EC 3.2.1.4, 3.2.1.91
   H2O + Cellulose <-> cellobiose + Cellulose  (intracellular)
   Genes: HALXA_RS14115 [Halxa_3557] or HALXA_RS16035 [Halxa_3950]
   KEGG R02886

Genes: HALXA_RS14445, MetaCyc_GIXL_2992_MONOMER, glmM, MetaCyc_GIXL_780_MONOMER, HALXA_RS09455, aglM, MetaCyc_GIXL_1732_MONOMER, MetaCyc_GIXL_2407_MONOMER, HALXA_RS07270, HALXA_RS16570, HALXA_RS18025, HALXA_RS18095, HALXA_RS18110, HALXA_RS19430, HALXA_RS19440, HALXA_RS08415, HALXA_RS15185, HALXA_RS16585, HALXA_RS14115, HALXA_RS16035, HALXA_RS11800, MetaCyc_GIXL_2453_MONOMER, otsB, MetaCyc_GIXL_2454_MONOMER, HALXA_RS20015, MetaCyc_GIXL_1701_MONOMER